Cardiolipin Biosynthesis CL(18:0/22:6(4Z,7Z,10Z,13Z,16Z,19Z)/14:0/18:2(9Z,12Z)) (SMP0291071)

Organism: Mus musculus
Category: Metabolite Pathway / Metabolic

Reactions among these elements
1. Dihydroxyacetone phosphate + NADH => Glycerol 3-phosphate + NAD; catalyst: Glycerol-3-phosphate dehydrogenase [NAD(+)], cytoplasmic (Gpd1)
2. LysoPA(18:0/0:0) + Docosahexaenoyl-CoA => PA(18:0/22:6(4Z,7Z,10Z,13Z,16Z,19Z)) + Coenzyme A; catalyst: 1-Acyl-sn-glycerol-3-phosphate acyltransferase epsilon (Agpat5)
3. Cytidine triphosphate + PA(18:0/22:6(4Z,7Z,10Z,13Z,16Z,19Z)) => Pyrophosphate + CDP-DG(18:0/22:6(4Z,7Z,10Z,13Z,16Z,19Z)); catalyst: Phosphatidate cytidylyltransferase 2 (Cds2)
4. CDP-DG(18:0/22:6(4Z,7Z,10Z,13Z,16Z,19Z)) + Glycerol 3-phosphate => PGP(18:0/22:6(4Z,7Z,10Z,13Z,16Z,19Z)) + Cytidine monophosphate; catalyst: CDP-diacylglycerol--glycerol-3-phosphate 3-phosphatidyltransferase, mitochondrial (Pgs1)

Proteins
Glycerol-3-phosphate dehydrogenase [NAD(+)], cytoplasmic (Gpd1, P13707); Glycerol-3-phosphate dehydrogenase [NAD(+)], cytoplasmic (Gpd1, Q5DTS5); 1-Acyl-sn-glycerol-3-phosphate acyltransferase epsilon (Agpat5, Q9D1E8); 1-acyl-sn-glycerol-3-phosphate acyltransferase epsilon (Agpat5, Q8CGN6); Phosphatidate cytidylyltransferase 2 (Cds2, Q99L43); Phosphatidate cytidylyltransferase 2 (Cds2, Q6NSU1); CDP-diacylglycerol--glycerol-3-phosphate 3-phosphatidyltransferase, mitochondrial (Pgs1, Q8BHF7); CDP-diacylglycerol--glycerol-3-phosphate 3-phosphatidyltransferase, mitochondrial (Pgs1, Q8R4R7); Phosphatidylglycerophosphatase and protein-tyrosine phosphatase 1 (Ptpmt1, Q66GT5); Phosphatidylglycerophosphatase and protein-tyrosine phosphatase 1 (Ptpmt1, Q9D622); Glycerol-3-phosphate acyltransferase; Cardiolipin synthase

Genes in the diagram
Gpam, Crls1

Metabolites
CDP-DG(14:0/18:2(9Z,12Z)); CDP-DG(18:0/22:6(4Z,7Z,10Z,13Z,16Z,19Z)); Coenzyme A; Cytidine monophosphate; Cytidine triphosphate; Dihydroxyacetone phosphate; Docosahexaenoyl-CoA; Glycerol 3-phosphate; Heptadecanoyl-CoA; Hydrogen Ion; LysoPA(18:0/0:0); NAD; NADH; PA(18:0/22:6(4Z,7Z,10Z,13Z,16Z,19Z)); PG(16:0/16:0); PGP(18:0/22:6(4Z,7Z,10Z,13Z,16Z,19Z)); Phosphate; Pyrophosphate; Water

Description
Cardiolipin (CL) is an important component of the inner mitochondrial membrane where it constitutes about 20% of the total lipid composition. It is essential for the optimal function of numerous enzymes that are involved in mitochondrial energy metabolism (Wikipedia). Cardiolipin biosynthesis occurs mainly in the mitochondria, but there also exists an alternative synthesis route for CDP-diacylglycerol that takes place in the endoplasmic reticulum. This second route may supplement this pathway. All membrane-localized enzymes are coloured dark green in the image. First, dihydroxyacetone phosphate (or glycerone phosphate) from glycolysis is used by the cytosolic enzyme glycerol-3-phosphate dehydrogenase [NAD(+)] to synthesize sn-glycerol 3-phosphate. Second, the mitochondrial outer membrane enzyme glycerol-3-phosphate acyltransferase esterifies an acyl-group to the sn-1 position of sn-glycerol 3-phosphate to form 1-acyl-sn-glycerol 3-phosphate (lysophosphatidic acid or LPA). Third, the enzyme 1-acyl-sn-glycerol-3-phosphate acyltransferase converts LPA into phosphatidic acid (PA or 1,2-diacyl-sn-glycerol 3-phosphate) by esterifying an acyl-group to the sn-2 position of the glycerol backbone. PA is then transferred to the inner mitochondrial membrane to continue cardiolipin synthesis. Fourth, magnesium-dependent phosphatidate cytidylyltransferase catalyzes the conversion of PA into CDP-diacylglycerol. Fifth, CDP-diacylglycerol--glycerol-3-phosphate 3-phosphatidyltransferase synthesizes phosphatidylglycerophosphate (PGP). Sixth, phosphatidylglycerophosphatase and protein-tyrosine phosphatase dephosphorylates PGP to form phosphatidylglycerol (PG). Last, cardiolipin synthase catalyzes the synthesis of cardiolipin by transferring a phosphatidyl group from a second CDP-diacylglycerol to PG. It requires a divalent metal cation cofactor.

References
PMID 3027100, PMID 3755721, PMID 3015943, PMID 1721057, PMID 16682971, PMID 16141072